Vitamin B6 metabolism in an organism or community that the file does not name
Subsystem of Pseudomonas_E_iridis_S37_bc32__testmultiplegenomes_RAST_fbamodel_SEED_model (TheMEMOLab/SalmonMicrobialGenomeAtlas_SMGA), a genome-scale metabolic model of an organism or community that the file does not name. It holds 11 reactions and 8 genes.
The model file names no subsystems; reactions are grouped by the subsystem or pathway that their identifiers have in BiGG, VMH, KEGG or MetaCyc, so a group may be only a fragment of its pathway.

1. pyridoxine 5'-phosphate synthase (rxn04070_c0), EC 2.6.99.2
   1-deoxy-D-xylulose5-phosphate + 3-Amino-2-oxopropyl phosphate -> 2 H2O + Phosphate + H+ + Pyridoxine phosphate  (cytosol_0)
   Genes: Pseudomonas_E_iridis_S37_bc32__testmultiplegenomes.RAST.CDS.3911

2. Pyridoxine 5-phosphate:oxygen oxidoreductase (deaminating) (rxn00209_c0), EC 1.4.3.5
   O2 + Pyridoxine phosphate -> Pyridoxal phosphate + H2O2  (cytosol_0)
   Genes: Pseudomonas_E_iridis_S37_bc32__testmultiplegenomes.RAST.CDS.3671

3. D-erythrose 4-phosphate:NAD+ oxidoreductase (rxn01331_c0), EC 1.2.1.72
   H2O + NAD + D-Erythrose4-phosphate -> NADH + 2 H+ + 4-Phosphoerythronate  (cytosol_0)
   Genes: Pseudomonas_E_iridis_S37_bc32__testmultiplegenomes.RAST.CDS.5460

4. 4-phospho-D-erythronate:NAD+ 2-oxidoreductase (rxn02939_c0), EC 1.1.1.290
   NAD + 4-Phosphoerythronate <-> NADH + H+ + 2-Oxo-3-hydroxy-4-phosphobutanoate  (cytosol_0)
   Genes: Pseudomonas_E_iridis_S37_bc32__testmultiplegenomes.RAST.CDS.1078

5. O-Phospho-4-hydroxy-L-threonine:2-oxoglutarate aminotransferase (rxn03445_c0), EC 2.6.1.52
   2-Oxoglutarate + 4-(Phosphonooxy)-threonine <-> L-Glutamate + 2-Oxo-3-hydroxy-4-phosphobutanoate  (cytosol_0)
   Genes: Pseudomonas_E_iridis_S37_bc32__testmultiplegenomes.RAST.CDS.904

6. NAD-dependent threonine 4-phosphate dehydrogenase (rxn03951_c0), EC 1.1.1.262
   NAD + 4-(Phosphonooxy)-threonine <-> NADH + H+ + 2-Amino-3-oxo-4-phosphonooxybutyrate  (cytosol_0)
   Genes: Pseudomonas_E_iridis_S37_bc32__testmultiplegenomes.RAST.CDS.5587

7. ATP:pyridoxal 5'-phosphotransferase (rxn00124_c0), EC 2.7.1.35
   ATP + Pyridoxal -> ADP + Pyridoxal phosphate + H+  (cytosol_0)
   Genes: Pseudomonas_E_iridis_S37_bc32__testmultiplegenomes.RAST.CDS.5036

8. O-Phospho-4-hydroxy-L-threonine phospho-lyase (adding water) (rxn03446_c0), EC 4.2.3.1
   H2O + 4-(Phosphonooxy)-threonine -> Phosphate + 4-Hydroxy-L-threonine  (cytosol_0)
   Genes: Pseudomonas_E_iridis_S37_bc32__testmultiplegenomes.RAST.CDS.3880

9. ATP pyridoxine 5 phosphotransferase (rxn01396_c0), EC 2.7.1.-, 2.7.1.35
   ATP + Pyridoxol -> ADP + H+ + Pyridoxine phosphate  (cytosol_0)
   Genes: Pseudomonas_E_iridis_S37_bc32__testmultiplegenomes.RAST.CDS.5036

10. ATP:pyridoxal 5'-phosphotransferase (rxn01807_c0), EC 2.7.1.35
   ATP + PM -> ADP + H+ + Pyridoxamine phosphate  (cytosol_0)
   Genes: Pseudomonas_E_iridis_S37_bc32__testmultiplegenomes.RAST.CDS.5036

11. Pyridoxamine-5'-phosphate:oxygen oxidoreductase (deaminating) (rxn00208_c0), EC 1.4.3.5
   H2O + O2 + Pyridoxamine phosphate -> NH3 + Pyridoxal phosphate + H2O2  (cytosol_0)
   Genes: Pseudomonas_E_iridis_S37_bc32__testmultiplegenomes.RAST.CDS.3671

Genes: Pseudomonas_E_iridis_S37_bc32__testmultiplegenomes.RAST.CDS.3911, Pseudomonas_E_iridis_S37_bc32__testmultiplegenomes.RAST.CDS.5460, Pseudomonas_E_iridis_S37_bc32__testmultiplegenomes.RAST.CDS.3671, Pseudomonas_E_iridis_S37_bc32__testmultiplegenomes.RAST.CDS.5587, Pseudomonas_E_iridis_S37_bc32__testmultiplegenomes.RAST.CDS.1078, Pseudomonas_E_iridis_S37_bc32__testmultiplegenomes.RAST.CDS.5036, Pseudomonas_E_iridis_S37_bc32__testmultiplegenomes.RAST.CDS.3880, Pseudomonas_E_iridis_S37_bc32__testmultiplegenomes.RAST.CDS.904